KBase model GCF_000230555.1: genome-scale metabolic model of Pelagibacterium halotolerans B2

The model has 1176 reactions, 1082 metabolites and 872 genes. Metabolites by compartment: cytosol 985, extracellular space 97.
The model file names no subsystems; reactions are grouped by the subsystem or pathway that their identifiers have in BiGG, VMH, KEGG or MetaCyc, so a group may be only a fragment of its pathway.

Subsystems (reactions, genes):
- Reactions with no subsystem: 192, 194
- Exchange and demand reactions: 99, 0
- Glycerophospholipid metabolism: 80, 13
- Purine metabolism: 57, 51
- Transport: 56, 88
- Pyrimidine metabolism: 44, 37
- Transport, Inner Membrane: 38, 85
- Porphyrin and chlorophyll metabolism: 33, 21
- Fatty acid biosynthesis: 29, 23
- Arginine and proline metabolism: 25, 25
- Valine, leucine and isoleucine degradation: 23, 22
- Glycine, serine and threonine metabolism: 23, 28
- Glycolysis / Gluconeogenesis: 20, 30
- Pentose phosphate pathway: 19, 21
- Phenylalanine, tyrosine and tryptophan biosynthesis: 19, 21
- Fatty acid elongation: 17, 10
- Lipopolysaccharide biosynthesis: 16, 4
- Ubiquinone and other terpenoid-quinone biosynthesis: 15, 14
- Alanine, aspartate and glutamate metabolism: 14, 23
- Nicotinate and nicotinamide metabolism: 14, 13
- Folate biosynthesis: 13, 10
- Cysteine and methionine metabolism: 13, 12
- Histidine metabolism: 12, 16
- Terpenoid backbone biosynthesis: 12, 5
- Amino sugar and nucleotide sugar metabolism: 12, 19
- Citrate cycle (TCA cycle): 11, 11
- Pantothenate and CoA biosynthesis: 11, 9
- Oxidative Phosphorylation: 11, 17
- Lipopolysaccharide Biosynthesis / Recycling: 10, 0
- Riboflavin metabolism: 9, 5
- Lysine biosynthesis: 9, 7
- Glyoxylate and dicarboxylate metabolism: 9, 9
- Pyruvate metabolism: 9, 10
- Vitamin B6 metabolism: 8, 7
- Pentose and glucuronate interconversions: 8, 10
- Valine, leucine and isoleucine biosynthesis: 8, 8
- Peptidoglycan biosynthesis: 7, 5
- One carbon pool by folate: 7, 6
- Galactose metabolism: 7, 10
- Inorganic Ion Transport and Metabolism: 6, 13
- Streptomycin biosynthesis: 6, 5
- Glutathione metabolism: 5, 11
- Starch and sucrose metabolism: 5, 6
- Lysine degradation: 5, 3
- beta-Alanine metabolism: 5, 11
- Propanoate metabolism: 5, 5
- Nitrogen metabolism: 5, 5
- Inositol phosphate metabolism: 5, 6
- Cofactor and Prosthetic Group Biosynthesis: 5, 5
- Fatty Acid Degradation: 5, 11
- Thiamine metabolism: 5, 2
- Fructose and mannose metabolism: 4, 4
- Benzoate degradation: 4, 7
- Carotenoid biosynthesis: 3, 1
- Ascorbate and aldarate metabolism: 3, 3
- Transport, Vacuolar: 3, 2
- Phenylalanine metabolism: 3, 5
- Sulfur metabolism: 3, 2
- D-Glutamine and D-glutamate metabolism: 3, 2
- Naphthalene degradation: 3, 3
- Glycerolipid metabolism: 3, 6
- Cysteine Metabolism: 2, 5
- glycerol-3-phosphate to cytochrome bo oxidase electron transfer: 2, 1
- Alternate Carbon Metabolism: 2, 3
- Methane metabolism: 2, 3
- Carbon fixation in photosynthetic organisms: 2, 2
- superpathway of chorismate metabolism: 2, 1
- Citric Acid Cycle: 2, 3
- adenosylcobalamin biosynthesis II (aerobic): 2, 3
- D-Alanine metabolism: 2, 1
- aerobic respiration I (cytochrome c): 2, 4
- long-chain fatty acid activation: 2, 3
- Valine, leucine, and isoleucine metabolism: 2, 2
- Lipid A-core biosynthesis (E. coli K-12): 2, 0
- (aminomethyl)phosphonate degradation: 1, 1
- Polycyclic aromatic hydrocarbon degradation: 1, 3
- Purine and Pyrimidine Biosynthesis: 1, 1
- Cyanoamino acid metabolism: 1, 3
- Vitamin B12 metabolism: 1, 1
- superpathway of phospholipid biosynthesis I (bacteria): 1, 2
- Peptidoglycan Metabolism: 1, 2
- L-idonate degradation: 1, 1
- superoxide radicals degradation: 1, 1
- choline-O-sulfate degradation: 1, 6
- Dioxin degradation: 1, 3
- Oxidoreduction of electron transfer metabolites: 1, 14
- rubber biosynthesis: 1, 1
- Alanine and Aspartate Metabolism: 1, 2
- heterolactic fermentation: 1, 1
- ATP biosynthesis: 1, 4
- Butanoate metabolism: 1, 4
- superpathway of methylglyoxal degradation: 1, 1
- Synthesis and degradation of ketone bodies: 1, 1
- Carbon fixation pathways in prokaryotes: 1, 3
- superpathway of cytosolic glycolysis (plants), pyruvate dehydrogenase and TCA cycle: 1, 3
- Channel-type facilitator: 1, 4
- trehalose biosynthesis I: 1, 1
- Inositol Metabolism: 1, 1
- Nucleotide Metabolism: 1, 1
- Aminobenzoate degradation: 1, 4
- superpathway of histidine, purine, and pyrimidine biosynthesis: 1, 1
- Transport, Outer Membrane Porin: 1, 1
- pentose phosphate pathway (oxidative branch) I: 1, 1
- Fatty acid activation: 1, 3
- L-lysine biosynthesis I: 1, 0
- Threonine and Lysine Metabolism: 1, 0
- Transport, extracellular: 1, 0
- Lipids: 1, 0
- D-arabinose degradation II: 1, 0
- Fatty acid synthesis: 1, 0
- Teichoic acid biosynthesis: 1, 0

Biomass reaction GramNegativeBiomass auto biomass: 35.5403 H2O + 40.1102 ATP + 0.00309647 NAD + 0.00309647 NADP + 0.00309647 CoA + 0.00309647 FAD + 0.00309647 Pyridoxal phosphate + 0.00309647 S-Adenosyl-L-methionine + 0.219088 L-Glutamate + 0.00309647 Heme + 0.00309647 Mn2+ + 0.50987 Glycine + 0.00309647 Zn2+ + 0.427934 L-Alanine + 0.135407 GTP + 0.285438 L-Lysine + 0.200831 L-Aspartate + 0.00309647 GSH + 0.00309647 Sulfate + 0.246697 L-Arginine + 0.0841036 CTP + 0.219088 L-Glutamine + 0.179456 L-Serine + 0.00309647 TPP + 0.00309647 Cu2+ + 0.127801 L-Methionine + 0.0908319 UTP + 0.00309647 Ca2+ + 0.0472019 L-Tryptophan + 0.154519 L-Phenylalanine + 0.120677 L-Tyrosine + 0.0761465 L-Cysteine + 0.00309647 Tetrahydrofolate + 0.00309647 Cl- + 0.375389 L-Leucine + 0.0123665 dATP + 0.00309647 Putrescine + 0.0792636 L-Histidine + 0.184355 L-Proline + 0.200831 L-Asparagine + 0.00309647 Co2+ + 0.352233 L-Valine + 0.211073 L-Threonine + 0.00309647 Calomide + 0.00309647 10-Formyltetrahydrofolate + 0.00309647 K+ + 0.00309647 Riboflavin + 0.0196711 dGTP + 0.00309647 Mg + 0.00309647 Spermidine + 0.241799 L-Isoleucine + 0.00309647 5-Methyltetrahydrofolate + 0.0196711 dCTP + 0.0123665 TTP + 0.00309647 Siroheme + 0.0250106 Bactoprenyl diphosphate + 0.00309647 Fe2+ + 0.00309647 fe3 + 0.00309647 ACP + 0.00309647 2-Demethylmenaquinone 8 + 0.0250106 core oligosaccharide lipid A + 0.00309647 Menaquinone 8 + 0.010648 phosphatidylethanolamine dioctadecanoyl + 0.010648 Phosphatidylglycerol dioctadecanoyl + 0.00309647 Ubiquinone-8 + 0.0250106 Peptidoglycan polymer (n subunits) + 0.010648 Diisoheptadecanoylphosphatidylethanolamine + 0.010648 Dianteisoheptadecanoylphosphatidylethanolamine + 0.010648 Diisoheptadecanoylphosphatidylglycerol + 0.010648 Dianteisoheptadecanoylphosphatidylglycerol + 0.010648 Stearoylcardiolipin (B. subtilis) + 0.010648 Isoheptadecanoylcardiolipin (B. subtilis) + 0.010648 Anteisoheptadecanoylcardiolipin (B. subtilis) + Protein biosynthesis + DNA replication + RNA transcription => 40 ADP + 39.9969 Phosphate + 0.484593 PPi + 40 H+ + 0.00309647 Dimethylbenzimidazole + 0.00309647 Cobinamide + Biomass + 0.00309647 apo-ACP + 0.0250106 Peptidoglycan polymer (n-1 subunits)